Fatty acid oxidation in Mus musculus (part 2 of 13)
Subsystem of Mus musculus (SchroederLabWSU/ecMMU1868-TPS), a genome-scale metabolic model of Mus musculus. It holds 2837 reactions and 84 genes.

reaction | equation | compartment | EC | gene rule | PMID
Acetyl Coenzyme A C-Acyltransferase | 3-Oxo-4(R),8-Dimethyl-Nonanoyl Coenzyme A + CoA -> 2(R),6-Dimethyl-Heptanoyl Coenzyme A + Acetyl Coenzyme A | mitochondrion | - | Acaa2 | -
Acetyl Coenzyme A C-Acyltransferase (reversible) | 2(R),6-Dimethyl-Heptanoyl Coenzyme A + Acetyl Coenzyme A -> 3-Oxo-4(R),8-Dimethyl-Nonanoyl Coenzyme A + CoA | mitochondrion | - | Hadhb | -
Acetyl Coenzyme A C-Acyltransferase | 3-Oxo-4(R),8-Dimethyl-Nonanoyl Coenzyme A + CoA -> 2(R),6-Dimethyl-Heptanoyl Coenzyme A + Acetyl Coenzyme A | mitochondrion | - | Hadhb | -
Acetyl Coenzyme A C-Acyltransferase (reversible) | 2(R),6-Dimethyl-Heptanoyl Coenzyme A + Acetyl Coenzyme A -> 3-Oxo-4(R),8-Dimethyl-Nonanoyl Coenzyme A + CoA | mitochondrion | - | Hadha | -
Acetyl Coenzyme A C-Acyltransferase | 3-Oxo-4(R),8-Dimethyl-Nonanoyl Coenzyme A + CoA -> 2(R),6-Dimethyl-Heptanoyl Coenzyme A + Acetyl Coenzyme A | mitochondrion | - | Hadha | -
Alpha-Methylacyl Coenzyme A Racemase (reversible) | 2(R),6-Dimethyl-Heptanoyl Coenzyme A -> 2(S),6-Dimethyl-Heptanoyl Coenzyme A | mitochondrion | - | Amacr | -
RE3185M | 2(S),6-Dimethyl-Heptanoyl Coenzyme A + FAD -> 2,6-Dimethyl-Trans-2-Heptenoyl Coenzyme A + FADH2 | mitochondrion | - | Acadm | -
RE3185M (reversible) | 2,6-Dimethyl-Trans-2-Heptenoyl Coenzyme A + FADH2 -> 2(S),6-Dimethyl-Heptanoyl Coenzyme A + FAD | mitochondrion | - | Acadm | -
RE3185M | 2(S),6-Dimethyl-Heptanoyl Coenzyme A + FAD -> 2,6-Dimethyl-Trans-2-Heptenoyl Coenzyme A + FADH2 | mitochondrion | - | Acadl | -
RE3185M (reversible) | 2,6-Dimethyl-Trans-2-Heptenoyl Coenzyme A + FADH2 -> 2(S),6-Dimethyl-Heptanoyl Coenzyme A + FAD | mitochondrion | - | Acadl | -
RE3185M | 2(S),6-Dimethyl-Heptanoyl Coenzyme A + FAD -> 2,6-Dimethyl-Trans-2-Heptenoyl Coenzyme A + FADH2 | mitochondrion | - | Acadsb | -
RE3185M (reversible) | 2,6-Dimethyl-Trans-2-Heptenoyl Coenzyme A + FADH2 -> 2(S),6-Dimethyl-Heptanoyl Coenzyme A + FAD | mitochondrion | - | Acadsb | -
Alpha-Methylacyl Coenzyme A Racemase | 2(S),6-Dimethyl-Heptanoyl Coenzyme A -> 2(R),6-Dimethyl-Heptanoyl Coenzyme A | mitochondrion | - | Amacr | -
Enoyl Coenzyme A Hydratase | 2,6-Dimethyl-Trans-2-Heptenoyl Coenzyme A + H2O -> 3(S)-Hydroxy-2(S),6-Dimethyl-Heptanoyl Coenzyme A | mitochondrion | - | Echs1 | -
3-Hydroxyacyl Coenzyme A Dehydrogenase | 3(S)-Hydroxy-2(S),6-Dimethyl-Heptanoyl Coenzyme A + NAD+ -> 3-Oxo-(2S)-Methylisocapryloyl Coenzyme A + H+ + NADH | mitochondrion | - | Hadha | -
3-Hydroxyacyl Coenzyme A Dehydrogenase (reversible) | 3-Oxo-(2S)-Methylisocapryloyl Coenzyme A + H+ + NADH -> 3(S)-Hydroxy-2(S),6-Dimethyl-Heptanoyl Coenzyme A + NAD+ | mitochondrion | - | Hadha | -
3-Hydroxyacyl Coenzyme A Dehydrogenase | 3(S)-Hydroxy-2(S),6-Dimethyl-Heptanoyl Coenzyme A + NAD+ -> 3-Oxo-(2S)-Methylisocapryloyl Coenzyme A + H+ + NADH | mitochondrion | - | Hsd17b4 | -
3-Hydroxyacyl Coenzyme A Dehydrogenase (reversible) | 3-Oxo-(2S)-Methylisocapryloyl Coenzyme A + H+ + NADH -> 3(S)-Hydroxy-2(S),6-Dimethyl-Heptanoyl Coenzyme A + NAD+ | mitochondrion | - | Hsd17b4 | -
3-Hydroxyacyl Coenzyme A Dehydrogenase | 3(S)-Hydroxy-2(S),6-Dimethyl-Heptanoyl Coenzyme A + NAD+ -> 3-Oxo-(2S)-Methylisocapryloyl Coenzyme A + H+ + NADH | mitochondrion | - | Ehhadh | -
3-Hydroxyacyl Coenzyme A Dehydrogenase (reversible) | 3-Oxo-(2S)-Methylisocapryloyl Coenzyme A + H+ + NADH -> 3(S)-Hydroxy-2(S),6-Dimethyl-Heptanoyl Coenzyme A + NAD+ | mitochondrion | - | Ehhadh | -
3-Hydroxyacyl Coenzyme A Dehydrogenase | 3(S)-Hydroxy-2(S),6-Dimethyl-Heptanoyl Coenzyme A + NAD+ -> 3-Oxo-(2S)-Methylisocapryloyl Coenzyme A + H+ + NADH | mitochondrion | - | Hadh | -
3-Hydroxyacyl Coenzyme A Dehydrogenase (reversible) | 3-Oxo-(2S)-Methylisocapryloyl Coenzyme A + H+ + NADH -> 3(S)-Hydroxy-2(S),6-Dimethyl-Heptanoyl Coenzyme A + NAD+ | mitochondrion | - | Hadh | -
3-Hydroxyacyl Coenzyme A Dehydrogenase | 3(S)-Hydroxy-2(S),6-Dimethyl-Heptanoyl Coenzyme A + NAD+ -> 3-Oxo-(2S)-Methylisocapryloyl Coenzyme A + H+ + NADH | mitochondrion | - | Hsd17b10 | -
3-Hydroxyacyl Coenzyme A Dehydrogenase (reversible) | 3-Oxo-(2S)-Methylisocapryloyl Coenzyme A + H+ + NADH -> 3(S)-Hydroxy-2(S),6-Dimethyl-Heptanoyl Coenzyme A + NAD+ | mitochondrion | - | Hsd17b10 | -
3-Hydroxyacyl Coenzyme A Dehydrogenase | 3(S)-Hydroxy-2(S),6-Dimethyl-Heptanoyl Coenzyme A + NAD+ -> 3-Oxo-(2S)-Methylisocapryloyl Coenzyme A + H+ + NADH | mitochondrion | - | Hadhb | -
3-Hydroxyacyl Coenzyme A Dehydrogenase (reversible) | 3-Oxo-(2S)-Methylisocapryloyl Coenzyme A + H+ + NADH -> 3(S)-Hydroxy-2(S),6-Dimethyl-Heptanoyl Coenzyme A + NAD+ | mitochondrion | - | Hadhb | -
Enoyl Coenzyme A Hydratase (reversible) | 3(S)-Hydroxy-2(S),6-Dimethyl-Heptanoyl Coenzyme A -> 2,6-Dimethyl-Trans-2-Heptenoyl Coenzyme A + H2O | mitochondrion | - | Echs1 | -
Enoyl Coenzyme A Hydratase | 2,6-Dimethyl-Trans-2-Heptenoyl Coenzyme A + H2O -> 3(S)-Hydroxy-2(S),6-Dimethyl-Heptanoyl Coenzyme A | mitochondrion | - | Hadha | -
Enoyl Coenzyme A Hydratase (reversible) | 3(S)-Hydroxy-2(S),6-Dimethyl-Heptanoyl Coenzyme A -> 2,6-Dimethyl-Trans-2-Heptenoyl Coenzyme A + H2O | mitochondrion | - | Hadha | -
Enoyl Coenzyme A Hydratase | 2,6-Dimethyl-Trans-2-Heptenoyl Coenzyme A + H2O -> 3(S)-Hydroxy-2(S),6-Dimethyl-Heptanoyl Coenzyme A | mitochondrion | - | Ehhadh | -
Enoyl Coenzyme A Hydratase (reversible) | 3(S)-Hydroxy-2(S),6-Dimethyl-Heptanoyl Coenzyme A -> 2,6-Dimethyl-Trans-2-Heptenoyl Coenzyme A + H2O | mitochondrion | - | Ehhadh | -
Enoyl Coenzyme A Hydratase | 2,6-Dimethyl-Trans-2-Heptenoyl Coenzyme A + H2O -> 3(S)-Hydroxy-2(S),6-Dimethyl-Heptanoyl Coenzyme A | mitochondrion | - | Hadhb | -
Enoyl Coenzyme A Hydratase (reversible) | 3(S)-Hydroxy-2(S),6-Dimethyl-Heptanoyl Coenzyme A -> 2,6-Dimethyl-Trans-2-Heptenoyl Coenzyme A + H2O | mitochondrion | - | Hadhb | -
Acetyl Coenzyme A C-Acyltransferase | 3-Oxo-(2S)-Methylisocapryloyl Coenzyme A + CoA -> 4-Methyl-Pentanoyl Coenzyme A + Propanoyl Coenzyme A | mitochondrion | - | Acaa2 | -
RE3186M | 4-Methyl-Pentanoyl Coenzyme A + FAD -> 4-Methyl-Trans-2-Pentenoyl Coenzyme A + FADH2 | mitochondrion | - | Acadm | -
RE3186M (reversible) | 4-Methyl-Trans-2-Pentenoyl Coenzyme A + FADH2 -> 4-Methyl-Pentanoyl Coenzyme A + FAD | mitochondrion | - | Acadm | -
RE3186M | 4-Methyl-Pentanoyl Coenzyme A + FAD -> 4-Methyl-Trans-2-Pentenoyl Coenzyme A + FADH2 | mitochondrion | - | Acadl | -
RE3186M (reversible) | 4-Methyl-Trans-2-Pentenoyl Coenzyme A + FADH2 -> 4-Methyl-Pentanoyl Coenzyme A + FAD | mitochondrion | - | Acadl | -
RE3186M | 4-Methyl-Pentanoyl Coenzyme A + FAD -> 4-Methyl-Trans-2-Pentenoyl Coenzyme A + FADH2 | mitochondrion | - | Acadsb | -
RE3186M (reversible) | 4-Methyl-Trans-2-Pentenoyl Coenzyme A + FADH2 -> 4-Methyl-Pentanoyl Coenzyme A + FAD | mitochondrion | - | Acadsb | -
Acetyl Coenzyme A C-Acyltransferase (reversible) | 4-Methyl-Pentanoyl Coenzyme A + Propanoyl Coenzyme A -> 3-Oxo-(2S)-Methylisocapryloyl Coenzyme A + CoA | mitochondrion | - | Acaa2 | -
Acetyl Coenzyme A C-Acyltransferase | 3-Oxo-(2S)-Methylisocapryloyl Coenzyme A + CoA -> 4-Methyl-Pentanoyl Coenzyme A + Propanoyl Coenzyme A | mitochondrion | - | Hadhb | -
Acetyl Coenzyme A C-Acyltransferase (reversible) | 4-Methyl-Pentanoyl Coenzyme A + Propanoyl Coenzyme A -> 3-Oxo-(2S)-Methylisocapryloyl Coenzyme A + CoA | mitochondrion | - | Hadhb | -
Acetyl Coenzyme A C-Acyltransferase | 3-Oxo-(2S)-Methylisocapryloyl Coenzyme A + CoA -> 4-Methyl-Pentanoyl Coenzyme A + Propanoyl Coenzyme A | mitochondrion | - | Hadha | -
Acetyl Coenzyme A C-Acyltransferase (reversible) | 4-Methyl-Pentanoyl Coenzyme A + Propanoyl Coenzyme A -> 3-Oxo-(2S)-Methylisocapryloyl Coenzyme A + CoA | mitochondrion | - | Hadha | -
Carnitine O-aceyltransferase, mitochondrial (reversible) | L-Carnitine + Propanoyl Coenzyme A -> CoA + O-Propanoylcarnitine | mitochondrion | - | Crat | -
Carnitine O-aceyltransferase, mitochondrial | CoA + O-Propanoylcarnitine -> L-Carnitine + Propanoyl Coenzyme A | mitochondrion | - | Crat | -
Carnitine transferase (reversible) | Adrenoyl Coenzyme A + L-Carnitine -> Ocosatetraenoylcarnitine + CoA | mitochondrion | - | Cpt2 | -
Carnitine transferase | Ocosatetraenoylcarnitine + CoA -> Adrenoyl Coenzyme A + L-Carnitine | mitochondrion | - | Cpt2 | -
Beta oxidation of long chain fatty acid | Adrenoyl Coenzyme A + CoA + FAD + H2O + NAD+ -> Acetyl Coenzyme A + Arachidonoyl Coenzyme A + FADH2 + H+ + NADH | mitochondrion | - | Acadm | -
Acetyl Coenzyme A C-Acyltransferase (reversible) | Acetyl Coenzyme A + Isobutyryl Coenzyme A -> 3-Oxo-4-Methyl-Pentanoyl Coenzyme A + CoA | mitochondrion | - | Acaa2 | -
3-Hydroxyacyl Coenzyme A Dehydrogenase (reversible) | 3-Oxo-4-Methyl-Pentanoyl Coenzyme A + H+ + NADH -> 3(S)-Hydroxy-4-Methyl-Pentanoyl Coenzyme A + NAD+ | mitochondrion | - | Hadha | -
3-Hydroxyacyl Coenzyme A Dehydrogenase | 3(S)-Hydroxy-4-Methyl-Pentanoyl Coenzyme A + NAD+ -> 3-Oxo-4-Methyl-Pentanoyl Coenzyme A + H+ + NADH | mitochondrion | - | Hadha | -
3-Hydroxyacyl Coenzyme A Dehydrogenase (reversible) | 3-Oxo-4-Methyl-Pentanoyl Coenzyme A + H+ + NADH -> 3(S)-Hydroxy-4-Methyl-Pentanoyl Coenzyme A + NAD+ | mitochondrion | - | Hsd17b4 | -
3-Hydroxyacyl Coenzyme A Dehydrogenase | 3(S)-Hydroxy-4-Methyl-Pentanoyl Coenzyme A + NAD+ -> 3-Oxo-4-Methyl-Pentanoyl Coenzyme A + H+ + NADH | mitochondrion | - | Hsd17b4 | -
3-Hydroxyacyl Coenzyme A Dehydrogenase (reversible) | 3-Oxo-4-Methyl-Pentanoyl Coenzyme A + H+ + NADH -> 3(S)-Hydroxy-4-Methyl-Pentanoyl Coenzyme A + NAD+ | mitochondrion | - | Ehhadh | -
3-Hydroxyacyl Coenzyme A Dehydrogenase | 3(S)-Hydroxy-4-Methyl-Pentanoyl Coenzyme A + NAD+ -> 3-Oxo-4-Methyl-Pentanoyl Coenzyme A + H+ + NADH | mitochondrion | - | Ehhadh | -
3-Hydroxyacyl Coenzyme A Dehydrogenase (reversible) | 3-Oxo-4-Methyl-Pentanoyl Coenzyme A + H+ + NADH -> 3(S)-Hydroxy-4-Methyl-Pentanoyl Coenzyme A + NAD+ | mitochondrion | - | Hadh | -
3-Hydroxyacyl Coenzyme A Dehydrogenase | 3(S)-Hydroxy-4-Methyl-Pentanoyl Coenzyme A + NAD+ -> 3-Oxo-4-Methyl-Pentanoyl Coenzyme A + H+ + NADH | mitochondrion | - | Hadh | -
3-Hydroxyacyl Coenzyme A Dehydrogenase (reversible) | 3-Oxo-4-Methyl-Pentanoyl Coenzyme A + H+ + NADH -> 3(S)-Hydroxy-4-Methyl-Pentanoyl Coenzyme A + NAD+ | mitochondrion | - | Hsd17b10 | -
3-Hydroxyacyl Coenzyme A Dehydrogenase | 3(S)-Hydroxy-4-Methyl-Pentanoyl Coenzyme A + NAD+ -> 3-Oxo-4-Methyl-Pentanoyl Coenzyme A + H+ + NADH | mitochondrion | - | Hsd17b10 | -
3-Hydroxyacyl Coenzyme A Dehydrogenase (reversible) | 3-Oxo-4-Methyl-Pentanoyl Coenzyme A + H+ + NADH -> 3(S)-Hydroxy-4-Methyl-Pentanoyl Coenzyme A + NAD+ | mitochondrion | - | Hadhb | -
3-Hydroxyacyl Coenzyme A Dehydrogenase | 3(S)-Hydroxy-4-Methyl-Pentanoyl Coenzyme A + NAD+ -> 3-Oxo-4-Methyl-Pentanoyl Coenzyme A + H+ + NADH | mitochondrion | - | Hadhb | -
Acetyl Coenzyme A C-Acyltransferase | 3-Oxo-4-Methyl-Pentanoyl Coenzyme A + CoA -> Acetyl Coenzyme A + Isobutyryl Coenzyme A | mitochondrion | - | Acaa2 | -
Acetyl Coenzyme A C-Acyltransferase (reversible) | Acetyl Coenzyme A + Isobutyryl Coenzyme A -> 3-Oxo-4-Methyl-Pentanoyl Coenzyme A + CoA | mitochondrion | - | Hadhb | -
Acetyl Coenzyme A C-Acyltransferase | 3-Oxo-4-Methyl-Pentanoyl Coenzyme A + CoA -> Acetyl Coenzyme A + Isobutyryl Coenzyme A | mitochondrion | - | Hadhb | -
Acetyl Coenzyme A C-Acyltransferase (reversible) | Acetyl Coenzyme A + Isobutyryl Coenzyme A -> 3-Oxo-4-Methyl-Pentanoyl Coenzyme A + CoA | mitochondrion | - | Hadha | -
Acetyl Coenzyme A C-Acyltransferase | 3-Oxo-4-Methyl-Pentanoyl Coenzyme A + CoA -> Acetyl Coenzyme A + Isobutyryl Coenzyme A | mitochondrion | - | Hadha | -
Enoyl Coenzyme A Hydratase (reversible) | 3(S)-Hydroxy-4-Methyl-Pentanoyl Coenzyme A -> 4-Methyl-Trans-2-Pentenoyl Coenzyme A + H2O | mitochondrion | - | Echs1 | -
Enoyl Coenzyme A Hydratase | 4-Methyl-Trans-2-Pentenoyl Coenzyme A + H2O -> 3(S)-Hydroxy-4-Methyl-Pentanoyl Coenzyme A | mitochondrion | - | Echs1 | -
Enoyl Coenzyme A Hydratase (reversible) | 3(S)-Hydroxy-4-Methyl-Pentanoyl Coenzyme A -> 4-Methyl-Trans-2-Pentenoyl Coenzyme A + H2O | mitochondrion | - | Hadha | -
Enoyl Coenzyme A Hydratase | 4-Methyl-Trans-2-Pentenoyl Coenzyme A + H2O -> 3(S)-Hydroxy-4-Methyl-Pentanoyl Coenzyme A | mitochondrion | - | Hadha | -
Enoyl Coenzyme A Hydratase (reversible) | 3(S)-Hydroxy-4-Methyl-Pentanoyl Coenzyme A -> 4-Methyl-Trans-2-Pentenoyl Coenzyme A + H2O | mitochondrion | - | Ehhadh | -
Enoyl Coenzyme A Hydratase | 4-Methyl-Trans-2-Pentenoyl Coenzyme A + H2O -> 3(S)-Hydroxy-4-Methyl-Pentanoyl Coenzyme A | mitochondrion | - | Ehhadh | -
Enoyl Coenzyme A Hydratase (reversible) | 3(S)-Hydroxy-4-Methyl-Pentanoyl Coenzyme A -> 4-Methyl-Trans-2-Pentenoyl Coenzyme A + H2O | mitochondrion | - | Hadhb | -
Enoyl Coenzyme A Hydratase | 4-Methyl-Trans-2-Pentenoyl Coenzyme A + H2O -> 3(S)-Hydroxy-4-Methyl-Pentanoyl Coenzyme A | mitochondrion | - | Hadhb | -
Arachidonic acid transport into the mitochondria (reversible) | Arachidonoyl Coenzyme A + L-Carnitine -> C20:4 Carnitine + CoA | mitochondrion | - | Cpt2 | -
Arachidonic acid transport into the mitochondria | C20:4 Carnitine + CoA -> Arachidonoyl Coenzyme A + L-Carnitine | mitochondrion | - | Cpt2 | -
Beta oxidation of long chain fatty acid | Arachidonoyl Coenzyme A + 9 CoA + 5 FAD + 9 H2O + 9 NAD+ -> 10 Acetyl Coenzyme A + 5 FADH2 + 9 H+ + 9 NADH | mitochondrion | - | Acads | -
Beta oxidation of long chain fatty acid | Arachidonoyl Coenzyme A + 9 CoA + 5 FAD + 9 H2O + 9 NAD+ -> 10 Acetyl Coenzyme A + 5 FADH2 + 9 H+ + 9 NADH | mitochondrion | - | Acadm | -
Acyl Coenzyme A Oxidase | Arachidonoyl Coenzyme A + Oxygen -> 2-Trans-Cis,Cis,Cis,Cis-4,8,11,14-Eicosapentaenoyl Coenzyme A + Hydrogen Peroxide | mitochondrion | - | Acox1 | -
Carnitine transferase (reversible) | Arachidoyl Coenzyme A + L-Carnitine -> Eicosanoylcarnitine + CoA | mitochondrion | - | Cpt2 | -
Carnitine transferase | Eicosanoylcarnitine + CoA -> Arachidoyl Coenzyme A + L-Carnitine | mitochondrion | - | Cpt2 | -
Beta oxidation of long chain fatty acid | Arachidoyl Coenzyme A + CoA + FAD + H2O + NAD+ -> Acetyl Coenzyme A + FADH2 + H+ + NADH + Stearoyl Coenzyme A (N-C18:0 Coenzyme A) | mitochondrion | - | Acads | -
Carnitine O-stearoyl transferase (reversible) | L-Carnitine + Stearoyl Coenzyme A (N-C18:0 Coenzyme A) -> CoA + O-Octadecanoyl-R-Carnitine | mitochondrion | - | Cpt2 | -
Carnitine O-stearoyl transferase | CoA + O-Octadecanoyl-R-Carnitine -> L-Carnitine + Stearoyl Coenzyme A (N-C18:0 Coenzyme A) | mitochondrion | - | Cpt2 | -
DMNONCRNCPT2 (reversible) | L-Carnitine + 4,8 Dimethylnonanoyl Coenzyme A -> CoA + 4,8-Dimethylnonanoyl Carnitine | mitochondrion | - | - | -
DMNONCRNCPT2 | CoA + 4,8-Dimethylnonanoyl Carnitine -> L-Carnitine + 4,8 Dimethylnonanoyl Coenzyme A | mitochondrion | - | - | -
C160 transport into the mitochondria (reversible) | L-Carnitine + Palmitoyl Coenzyme A (N-C16:0 Coenzyme A) -> CoA + L-Palmitoylcarnitine | mitochondrion | 2.3.1.21 | Cpt2 | -
C160 transport into the mitochondria | CoA + L-Palmitoylcarnitine -> L-Carnitine + Palmitoyl Coenzyme A (N-C16:0 Coenzyme A) | mitochondrion | 2.3.1.21 | Cpt2 | -
C160 transport into the mitochondria (reversible) | L-Carnitine + Palmitoyl Coenzyme A (N-C16:0 Coenzyme A) -> CoA + L-Palmitoylcarnitine | mitochondrion | 2.3.1.21 | Cpt1a | -
C160 transport into the mitochondria | CoA + L-Palmitoylcarnitine -> L-Carnitine + Palmitoyl Coenzyme A (N-C16:0 Coenzyme A) | mitochondrion | 2.3.1.21 | Cpt1a | -
C161 transport into the mitochondria (reversible) | L-Carnitine + Trans-Hexadec-2-Enoyl Coenzyme A -> CoA + Trans-Hexadec-2-Enoyl Carnitine | mitochondrion | - | Cpt2 | -
C161 transport into the mitochondria | CoA + Trans-Hexadec-2-Enoyl Carnitine -> L-Carnitine + Trans-Hexadec-2-Enoyl Coenzyme A | mitochondrion | - | Cpt2 | -
C161 transport into the mitochondria (reversible) | L-Carnitine + Palmitoleyl Coenzyme A -> CoA + Palmitoleoyl-Carnitine | mitochondrion | - | Cpt2 | -
C161 transport into the mitochondria | CoA + Palmitoleoyl-Carnitine -> L-Carnitine + Palmitoleyl Coenzyme A | mitochondrion | - | Cpt2 | -
Carnitine octadecenoyl transferase (reversible) | L-Carnitine + Octadecenoyl Coenzyme A (N-C18:1 Coenzyme A) -> CoA + L-Oleoylcarnitine | mitochondrion | - | Cpt2 | -
Carnitine octadecenoyl transferase | CoA + L-Oleoylcarnitine -> L-Carnitine + Octadecenoyl Coenzyme A (N-C18:1 Coenzyme A) | mitochondrion | - | Cpt2 | -
C226 transport into the mitochondria (reversible) | Cervonyl Coenzyme A + L-Carnitine -> Docosahexaenoylcarnitine + CoA | mitochondrion | - | Cpt2 | -
C226 transport into the mitochondria | Docosahexaenoylcarnitine + CoA -> Cervonyl Coenzyme A + L-Carnitine | mitochondrion | - | Cpt2 | -
Beta oxidation of long chain fatty acid | Cervonyl Coenzyme A + CoA + H2O + NAD+ -> Acetyl Coenzyme A + H+ + NADH + Eicosa-5,8,11,14,17-All-Cis-Pentaenoyl Coenzyme A | mitochondrion | - | Acads | -
Beta oxidation of fatty acid | CoA + H2O + NAD+ + Eicosa-5,8,11,14,17-All-Cis-Pentaenoyl Coenzyme A -> Acetyl Coenzyme A + H+ + NADH + Stearidonoyl Coenzyme A | mitochondrion | - | Acadm | -
Beta oxidation of fatty acid | 5 CoA + FAD + 5 H2O + 5 NAD+ + Stearidonoyl Coenzyme A -> 5 Acetyl Coenzyme A + FADH2 + 5 H+ + 5 NADH + Octanoyl Coenzyme A (N-C8:0 Coenzyme A) | mitochondrion | - | Acadm | -
Beta oxidation of med/long chain fatty acid | 3 CoA + 3 FAD + 3 H2O + 3 NAD+ + Octanoyl Coenzyme A (N-C8:0 Coenzyme A) -> 4 Acetyl Coenzyme A + 3 FADH2 + 3 H+ + 3 NADH | mitochondrion | - | Acads | -
Beta oxidation of med/long chain fatty acid | 3 CoA + 3 FAD + 3 H2O + 3 NAD+ + Octanoyl Coenzyme A (N-C8:0 Coenzyme A) -> 4 Acetyl Coenzyme A + 3 FADH2 + 3 H+ + 3 NADH | mitochondrion | - | Acadm | -
Fatty Acid Beta Oxidation (C8->C6), Mitochondrial | CoA + FAD + H2O + NAD+ + Octanoyl Coenzyme A (N-C8:0 Coenzyme A) -> Acetyl Coenzyme A + FADH2 + H+ + Hexanoyl Coenzyme A (N-C6:0Coenzyme A) + NADH | mitochondrion | - | Acadm and Echs1 and Hadh and Acaa2 | -
Acyl-CoA dehydrogenase (6:0) | FAD + Hexanoyl Coenzyme A (N-C6:0Coenzyme A) -> FADH2 + Trans-Hex-2-Enoyl Coenzyme A | mitochondrion | - | Acadsb | -
Trans-2-enoyl-CoA reductase (NADPH) (C6:0) | H+ + Trans-Hex-2-Enoyl Coenzyme A + NADPH -> Hexanoyl Coenzyme A (N-C6:0Coenzyme A) + NADP+ | mitochondrion | 1.3.1.8 | Pecr | -
Trans-2-enoyl-CoA reductase (NADPH) (C6:0) (reversible) | Hexanoyl Coenzyme A (N-C6:0Coenzyme A) + NADP+ -> H+ + Trans-Hex-2-Enoyl Coenzyme A + NADPH | mitochondrion | 1.3.1.8 | Pecr | -
Trans-2-enoyl-CoA reductase (NADPH) (C6:0) | H+ + Trans-Hex-2-Enoyl Coenzyme A + NADPH -> Hexanoyl Coenzyme A (N-C6:0Coenzyme A) + NADP+ | mitochondrion | 1.3.1.8 | Mecr | -
Trans-2-enoyl-CoA reductase (NADPH) (C6:0) (reversible) | Hexanoyl Coenzyme A (N-C6:0Coenzyme A) + NADP+ -> H+ + Trans-Hex-2-Enoyl Coenzyme A + NADPH | mitochondrion | 1.3.1.8 | Mecr | -
Fatty Acid Beta Oxidation (C6:1->C4:0), Mitochondrial | CoA + H2O + Trans-Hex-2-Enoyl Coenzyme A + NAD+ -> Acetyl Coenzyme A + Butanoyl Coenzyme A + H+ + NADH | mitochondrion | - | Echs1 and Hadh and Acaa2 | -
Transport of butyryl carnitine in the mitochondrial matrix for final hydrolysis (reversible) | Butanoyl Coenzyme A + L-Carnitine -> Butyryl Carnitine + CoA | mitochondrion | - | Cpt2 | -
Transport of butyryl carnitine in the mitochondrial matrix for final hydrolysis | Butyryl Carnitine + CoA -> Butanoyl Coenzyme A + L-Carnitine | mitochondrion | - | Cpt2 | -
Beta oxidation of med/long chain fatty acid | Butanoyl Coenzyme A + CoA + FAD + H2O + NAD+ -> 2 Acetyl Coenzyme A + FADH2 + H+ + NADH | mitochondrion | - | Acads and Echs1 and Hadh and Acaa2 | -
Facilitated diffusion | Butanoyl Coenzyme A [mitochondrion] + L-Carnitine [cytoplasm] -> Butanoyl Coenzyme A [cytoplasm] + L-Carnitine [mitochondrion] | several | - | - | -
Production of butyrylcarnitine | Butanoyl Coenzyme A + L-Carnitine -> Butyryl Carnitine + CoA | cytoplasm | - | Cpt1a | -
Production of butyrylcarnitine (reversible) | Butyryl Carnitine + CoA -> Butanoyl Coenzyme A + L-Carnitine | cytoplasm | - | Cpt1a | -
Production of butyrylcarnitine | Butanoyl Coenzyme A + L-Carnitine -> Butyryl Carnitine + CoA | cytoplasm | - | Cpt1b | -
Production of butyrylcarnitine (reversible) | Butyryl Carnitine + CoA -> Butanoyl Coenzyme A + L-Carnitine | cytoplasm | - | Cpt1b | -
Production of butyrylcarnitine | Butanoyl Coenzyme A + L-Carnitine -> Butyryl Carnitine + CoA | cytoplasm | - | Cpt1c | -
Production of butyrylcarnitine (reversible) | Butyryl Carnitine + CoA -> Butanoyl Coenzyme A + L-Carnitine | cytoplasm | - | Cpt1c | -
Formation of Ethylmalonyl Coa | Butanoyl Coenzyme A + CO2 -> Ethylmalonyl Coenzyme A + H+ | cytoplasm | - | - | -
Formation of Ethylmalonic Acid | Ethylmalonyl Coenzyme A + H2O -> CoA + Ethylmalonic Acid + H+ | cytoplasm | - | - | -
Formation of Methyl-Succinyl Coa | Ethylmalonyl Coenzyme A -> Methyl-Succinyl Coenzyme A | cytoplasm | - | - | -
Formation of Methyl-Succinate | H2O + Methyl-Succinyl Coenzyme A -> CoA + H+ + Methyl-Succinate | cytoplasm | - | - | -
Facilitated diffusion (reversible) | Butanoyl Coenzyme A [cytoplasm] + L-Carnitine [mitochondrion] -> Butanoyl Coenzyme A [mitochondrion] + L-Carnitine [cytoplasm] | several | - | - | -
Production of Dodecanoylcarnitine | L-Carnitine + Lauroyl Coenzyme A -> CoA + Lauroyl Carnitine | cytoplasm | - | Cpt1a | -
Production of Dodecanoylcarnitine (reversible) | CoA + Lauroyl Carnitine -> L-Carnitine + Lauroyl Coenzyme A | cytoplasm | - | Cpt1a | -
Production of Dodecanoylcarnitine | L-Carnitine + Lauroyl Coenzyme A -> CoA + Lauroyl Carnitine | cytoplasm | - | Cpt1b | -
Production of Dodecanoylcarnitine (reversible) | CoA + Lauroyl Carnitine -> L-Carnitine + Lauroyl Coenzyme A | cytoplasm | - | Cpt1b | -
Production of Dodecanoylcarnitine | L-Carnitine + Lauroyl Coenzyme A -> CoA + Lauroyl Carnitine | cytoplasm | - | Cpt1c | -
Production of Dodecanoylcarnitine (reversible) | CoA + Lauroyl Carnitine -> L-Carnitine + Lauroyl Coenzyme A | cytoplasm | - | Cpt1c | -
Production of Dodecenoylcarnitine | L-Carnitine + Trans-Dodec-2-Enoyl Coenzyme A -> CoA + Dodecenoyl Carnitine | cytoplasm | - | Cpt1a | -
Production of Dodecenoylcarnitine (reversible) | CoA + Dodecenoyl Carnitine -> L-Carnitine + Trans-Dodec-2-Enoyl Coenzyme A | cytoplasm | - | Cpt1a | -
Production of Dodecenoylcarnitine | L-Carnitine + Trans-Dodec-2-Enoyl Coenzyme A -> CoA + Dodecenoyl Carnitine | cytoplasm | - | Cpt1b | -
Production of Dodecenoylcarnitine (reversible) | CoA + Dodecenoyl Carnitine -> L-Carnitine + Trans-Dodec-2-Enoyl Coenzyme A | cytoplasm | - | Cpt1b | -
Production of Dodecenoylcarnitine | L-Carnitine + Trans-Dodec-2-Enoyl Coenzyme A -> CoA + Dodecenoyl Carnitine | cytoplasm | - | Cpt1c | -
Production of Dodecenoylcarnitine (reversible) | CoA + Dodecenoyl Carnitine -> L-Carnitine + Trans-Dodec-2-Enoyl Coenzyme A | cytoplasm | - | Cpt1c | -
Production of 3-OHdodecanoylcarnitinec | (S)-3-Hydroxydodecanoyl Coenzyme A + L-Carnitine -> 3-Hydroxydodecanoylcarnitine + CoA | cytoplasm | - | Cpt1a | -
Production of 3-OHdodecanoylcarnitinec (reversible) | 3-Hydroxydodecanoylcarnitine + CoA -> (S)-3-Hydroxydodecanoyl Coenzyme A + L-Carnitine | cytoplasm | - | Cpt1a | -
Production of 3-OHdodecanoylcarnitinec | (S)-3-Hydroxydodecanoyl Coenzyme A + L-Carnitine -> 3-Hydroxydodecanoylcarnitine + CoA | cytoplasm | - | Cpt1b | -
Production of 3-OHdodecanoylcarnitinec (reversible) | 3-Hydroxydodecanoylcarnitine + CoA -> (S)-3-Hydroxydodecanoyl Coenzyme A + L-Carnitine | cytoplasm | - | Cpt1b | -
Production of 3-OHdodecanoylcarnitinec | (S)-3-Hydroxydodecanoyl Coenzyme A + L-Carnitine -> 3-Hydroxydodecanoylcarnitine + CoA | cytoplasm | - | Cpt1c | -
Production of 3-OHdodecanoylcarnitinec (reversible) | 3-Hydroxydodecanoylcarnitine + CoA -> (S)-3-Hydroxydodecanoyl Coenzyme A + L-Carnitine | cytoplasm | - | Cpt1c | -
Transport of (S)-3-Hydroxydodecanoyl-CoA from mitochondria into the cytosol (reversible) | (S)-3-Hydroxydodecanoyl Coenzyme A [cytoplasm] -> (S)-3-Hydroxydodecanoyl Coenzyme A [mitochondrion] | several | - | Dbi | -
Enoyl-CoA hydratase (C12:0) | (S)-3-Hydroxydodecanoyl Coenzyme A -> Trans-Dodec-2-Enoyl Coenzyme A + H2O | mitochondrion | 4.2.1.17, 4.2.1.74 | Hadha and Ehhadh and Echs1 | -
Trans-2-enoyl-CoA reductase (NADPH) (C12:0) | Trans-Dodec-2-Enoyl Coenzyme A + H+ + NADPH -> Lauroyl Coenzyme A + NADP+ | mitochondrion | 1.3.1.38, 1.3.1.8 | Pecr | -
Acyl-CoA dehydrogenase (12:0) | Lauroyl Coenzyme A + FAD -> Trans-Dodec-2-Enoyl Coenzyme A + FADH2 | mitochondrion | - | Acadvl | -
Trans-2-enoyl-CoA reductase (NADPH) (C12:0) | Trans-Dodec-2-Enoyl Coenzyme A + H+ + NADPH -> Lauroyl Coenzyme A + NADP+ | mitochondrion | 1.3.1.38, 1.3.1.8 | Mecr | -
Acyl-CoA dehydrogenase (12:0) | Lauroyl Coenzyme A + FAD -> Trans-Dodec-2-Enoyl Coenzyme A + FADH2 | mitochondrion | - | Acadl | -
Dodecenoyl-Coenzyme A delta isomerase | Trans-Dodec-2-Enoyl Coenzyme A -> Cis-Dodec-3-Enoyl Coenzyme A | mitochondrion | - | Eci1 | -
Dodecenoyl-Coenzyme A delta isomerase (reversible) | Cis-Dodec-3-Enoyl Coenzyme A -> Trans-Dodec-2-Enoyl Coenzyme A | mitochondrion | - | Eci1 | -
Dodecenoyl-Coenzyme A delta isomerase | Trans-Dodec-2-Enoyl Coenzyme A -> Cis-Dodec-3-Enoyl Coenzyme A | mitochondrion | - | Eci2 | -
Dodecenoyl-Coenzyme A delta isomerase (reversible) | Cis-Dodec-3-Enoyl Coenzyme A -> Trans-Dodec-2-Enoyl Coenzyme A | mitochondrion | - | Eci2 | -
Enoyl-CoA hydratase (C12:0) (reversible) | Trans-Dodec-2-Enoyl Coenzyme A + H2O -> (S)-3-Hydroxydodecanoyl Coenzyme A | mitochondrion | 4.2.1.17, 4.2.1.74 | Hadha and Ehhadh and Echs1 | -
3-hydroxyacyl-CoA dehydrogenase (C12:0) (reversible) | (S)-3-Hydroxydodecanoyl Coenzyme A + NAD+ -> 3-Oxododecanoyl Coenzyme A + H+ + NADH | mitochondrion | 1.1.1.211, 1.1.1.35 | Hadha and Ehhadh and Hadh | -
3-hydroxyacyl-CoA dehydrogenase (C12:0) | 3-Oxododecanoyl Coenzyme A + H+ + NADH -> (S)-3-Hydroxydodecanoyl Coenzyme A + NAD+ | mitochondrion | 1.1.1.211, 1.1.1.35 | Hadha and Ehhadh and Hadh | -
Transport of (S)-3-Hydroxydodecanoyl-CoA from mitochondria into the cytosol | (S)-3-Hydroxydodecanoyl Coenzyme A [mitochondrion] -> (S)-3-Hydroxydodecanoyl Coenzyme A [cytoplasm] | several | - | Dbi | -
Acyl-CoA dehydrogenase (12:0) | Lauroyl Coenzyme A + FAD -> Trans-Dodec-2-Enoyl Coenzyme A + FADH2 | mitochondrion | - | Acadm | -
Acyl-CoA dehydrogenase (12:0) | Lauroyl Coenzyme A + FAD -> Trans-Dodec-2-Enoyl Coenzyme A + FADH2 | mitochondrion | - | Acad9 | -
Trans-2-enoyl-CoA reductase (NADPH) (C12:0) (reversible) | Lauroyl Coenzyme A + NADP+ -> Trans-Dodec-2-Enoyl Coenzyme A + H+ + NADPH | mitochondrion | 1.3.1.38, 1.3.1.8 | Pecr | -
Trans-2-enoyl-CoA reductase (NADPH) (C12:0) (reversible) | Lauroyl Coenzyme A + NADP+ -> Trans-Dodec-2-Enoyl Coenzyme A + H+ + NADPH | mitochondrion | 1.3.1.38, 1.3.1.8 | Mecr | -
Beta oxidation of long chain fatty acid | CoA + Lauroyl Coenzyme A + FAD + H2O + NAD+ -> Acetyl Coenzyme A + Decanoyl Coenzyme A (N-C10:0 Coenzyme A) + FADH2 + H+ + NADH | mitochondrion | - | Acadm and Echs1 and Hadh and Acaa2 | -
Acyl-CoA dehydrogenase (10:0) | Decanoyl Coenzyme A (N-C10:0 Coenzyme A) + FAD -> Trans-Dec-2-Enoyl Coenzyme A + FADH2 | mitochondrion | - | Acadm | -
Trans-2-enoyl-CoA reductase (NADPH) (C10:0) | Trans-Dec-2-Enoyl Coenzyme A + H+ + NADPH -> Decanoyl Coenzyme A (N-C10:0 Coenzyme A) + NADP+ | mitochondrion | 1.3.1.8 | Mecr | -
Acyl-CoA dehydrogenase (10:0) | Decanoyl Coenzyme A (N-C10:0 Coenzyme A) + FAD -> Trans-Dec-2-Enoyl Coenzyme A + FADH2 | mitochondrion | - | Acad9 | -
Enoyl-CoA hydratase (C10:0) (reversible) | Trans-Dec-2-Enoyl Coenzyme A + H2O -> (S)-3-Hydroxydecanoyl Coenzyme A | mitochondrion | 4.2.1.17, 4.2.1.74 | Hadha and Ehhadh and Echs1 | -
3-hydroxyacyl-CoA dehydrogenase (C10:0) (reversible) | (S)-3-Hydroxydecanoyl Coenzyme A + NAD+ -> 3-Oxodecanoyl Coenzyme A + H+ + NADH | mitochondrion | 1.1.1.211, 1.1.1.35 | Hadha and Ehhadh and Hadh | -
3-hydroxyacyl-CoA dehydrogenase (C10:0) | 3-Oxodecanoyl Coenzyme A + H+ + NADH -> (S)-3-Hydroxydecanoyl Coenzyme A + NAD+ | mitochondrion | 1.1.1.211, 1.1.1.35 | Hadha and Ehhadh and Hadh | -
Transport of (S)-3-Hydroxydecanoyl-CoA from mitochondria into the cytosol | (S)-3-Hydroxydecanoyl Coenzyme A [mitochondrion] -> (S)-3-Hydroxydecanoyl Coenzyme A [cytoplasm] | several | - | Dbi | -
Fatty Acid Beta Oxidation (C10:1->C8), Mitochondrial | CoA + Trans-Dec-2-Enoyl Coenzyme A + H2O + NAD+ -> Acetyl Coenzyme A + H+ + NADH + Octanoyl Coenzyme A (N-C8:0 Coenzyme A) | mitochondrion | - | Echs1 and Hadh and Acaa2 | -
Medium-Chain Acyl Coenzyme A Dehydrogenase | FAD + Octanoyl Coenzyme A (N-C8:0 Coenzyme A) -> (2E)-Octenoyl Coenzyme A + FADH2 | mitochondrion | - | Acadm | -
Trans-Oct-2-Enoyl Coenzyme A Reductase (reversible) | (2E)-Octenoyl Coenzyme A + H+ + NADPH -> NADP+ + Octanoyl Coenzyme A (N-C8:0 Coenzyme A) | mitochondrion | - | Pecr | -
Medium-Chain Acyl Coenzyme A Dehydrogenase | FAD + Octanoyl Coenzyme A (N-C8:0 Coenzyme A) -> (2E)-Octenoyl Coenzyme A + FADH2 | mitochondrion | - | Acad9 | -
Trans-Oct-2-Enoyl Coenzyme A Reductase (reversible) | (2E)-Octenoyl Coenzyme A + H+ + NADPH -> NADP+ + Octanoyl Coenzyme A (N-C8:0 Coenzyme A) | mitochondrion | - | Mecr | -
Trans-Oct-2-Enoyl Coenzyme A Reductase | NADP+ + Octanoyl Coenzyme A (N-C8:0 Coenzyme A) -> (2E)-Octenoyl Coenzyme A + H+ + NADPH | mitochondrion | - | Pecr | -
(S)-Hydroxyoctanoyl Coenzyme A Hydro-Lyase | (2E)-Octenoyl Coenzyme A + H2O -> 3S-Hydroxy-Octanoyl Coenzyme A | mitochondrion | - | Hadha and Ehhadh and Echs1 | -
(S)-Hydroxyoctanoyl Coenzyme A:NAD+ Oxidoreductase | 3S-Hydroxy-Octanoyl Coenzyme A + NAD+ -> 3-Oxo-Octanoyl Coenzyme A + H+ + NADH | mitochondrion | - | Hadha and Ehhadh and Hadh | -
Hexanoyl Coenzyme A:Acetyl Coenzyme A C-Acyltransferase | 3-Oxo-Octanoyl Coenzyme A + CoA -> Acetyl Coenzyme A + Hexanoyl Coenzyme A (N-C6:0Coenzyme A) | mitochondrion | - | Acaa2 and Hadhb | -
Fatty Acid Beta Oxidation (C6->C4), Mitochondrial | CoA + FAD + H2O + Hexanoyl Coenzyme A (N-C6:0Coenzyme A) + NAD+ -> Acetyl Coenzyme A + Butanoyl Coenzyme A + FADH2 + H+ + NADH | mitochondrion | - | Acadm and Echs1 and Hadh and Acaa2 | -
Transport of Hexanoyl Coenzyme A (N-C6:0CoA) from Mitochondria into Cytosol | Hexanoyl Coenzyme A (N-C6:0Coenzyme A) [mitochondrion] -> Hexanoyl Coenzyme A (N-C6:0Coenzyme A) [cytoplasm] | several | - | Dbi | -
Production of Hexanoylcarnitine | L-Carnitine + Hexanoyl Coenzyme A (N-C6:0Coenzyme A) -> Hexanoyl Carnitine + CoA | cytoplasm | - | Cpt1a | -
Production of Hexanoylcarnitine (reversible) | Hexanoyl Carnitine + CoA -> L-Carnitine + Hexanoyl Coenzyme A (N-C6:0Coenzyme A) | cytoplasm | - | Cpt1a | -
Production of Tetradecenoylcarnitine | L-Carnitine + Tetradecenoyl Coenzyme A -> CoA + Tetradecenoyl Carnitine | cytoplasm | - | Cpt1a | -
Production of Tetradecenoylcarnitine (reversible) | CoA + Tetradecenoyl Carnitine -> L-Carnitine + Tetradecenoyl Coenzyme A | cytoplasm | - | Cpt1a | -
Production of Tetradecenoylcarnitine | L-Carnitine + Tetradecenoyl Coenzyme A -> CoA + Tetradecenoyl Carnitine | cytoplasm | - | Cpt1b | -
Production of Tetradecenoylcarnitine (reversible) | CoA + Tetradecenoyl Carnitine -> L-Carnitine + Tetradecenoyl Coenzyme A | cytoplasm | - | Cpt1b | -
Production of Tetradecenoylcarnitine | L-Carnitine + Tetradecenoyl Coenzyme A -> CoA + Tetradecenoyl Carnitine | cytoplasm | - | Cpt1c | -
Production of Tetradecenoylcarnitine (reversible) | CoA + Tetradecenoyl Carnitine -> L-Carnitine + Tetradecenoyl Coenzyme A | cytoplasm | - | Cpt1c | -
Production of 3-Hydroxytetradecenoyl Carnitine | 3-Hydroxy Tetradecenoyl-7 Coenzyme A + L-Carnitine -> 3-Hydroxy Tetradecenoyl-7-Carnitine + CoA | cytoplasm | - | Cpt1a | -
Production of 3-Hydroxytetradecenoyl Carnitine (reversible) | 3-Hydroxy Tetradecenoyl-7-Carnitine + CoA -> 3-Hydroxy Tetradecenoyl-7 Coenzyme A + L-Carnitine | cytoplasm | - | Cpt1a | -
Transport of 3-Hydroxytetradecenoyl Coenzyme A from Mitochondria into Cytosol (reversible) | 3-Hydroxy Tetradecenoyl-7 Coenzyme A [cytoplasm] -> 3-Hydroxy Tetradecenoyl-7 Coenzyme A [mitochondrion] | several | - | Dbi | -
Transport of 3-Hydroxytetradecenoyl Coenzyme A from Mitochondria into Cytosol | 3-Hydroxy Tetradecenoyl-7 Coenzyme A [mitochondrion] -> 3-Hydroxy Tetradecenoyl-7 Coenzyme A [cytoplasm] | several | - | Dbi | -
Production of 3-Hydroxytetradecenoyl Carnitine | 3-Hydroxy Tetradecenoyl-7 Coenzyme A + L-Carnitine -> 3-Hydroxy Tetradecenoyl-7-Carnitine + CoA | cytoplasm | - | Cpt1b | -
Production of 3-Hydroxytetradecenoyl Carnitine (reversible) | 3-Hydroxy Tetradecenoyl-7-Carnitine + CoA -> 3-Hydroxy Tetradecenoyl-7 Coenzyme A + L-Carnitine | cytoplasm | - | Cpt1b | -
Production of 3-Hydroxytetradecenoyl Carnitine | 3-Hydroxy Tetradecenoyl-7 Coenzyme A + L-Carnitine -> 3-Hydroxy Tetradecenoyl-7-Carnitine + CoA | cytoplasm | - | Cpt1c | -
Production of 3-Hydroxytetradecenoyl Carnitine (reversible) | 3-Hydroxy Tetradecenoyl-7-Carnitine + CoA -> 3-Hydroxy Tetradecenoyl-7 Coenzyme A + L-Carnitine | cytoplasm | - | Cpt1c | -
Production of Tetradecadienoylcarnitine | L-Carnitine + Tetradecadienoyl Coenzyme A -> CoA + Tetradecadienoyl Carnitine | cytoplasm | - | Cpt1a | -
Production of Tetradecadienoylcarnitine (reversible) | CoA + Tetradecadienoyl Carnitine -> L-Carnitine + Tetradecadienoyl Coenzyme A | cytoplasm | - | Cpt1a | -
Production of Tetradecadienoylcarnitine | L-Carnitine + Tetradecadienoyl Coenzyme A -> CoA + Tetradecadienoyl Carnitine | cytoplasm | - | Cpt1b | -
Production of Tetradecadienoylcarnitine (reversible) | CoA + Tetradecadienoyl Carnitine -> L-Carnitine + Tetradecadienoyl Coenzyme A | cytoplasm | - | Cpt1b | -
Production of Tetradecadienoylcarnitine | L-Carnitine + Tetradecadienoyl Coenzyme A -> CoA + Tetradecadienoyl Carnitine | cytoplasm | - | Cpt1c | -
Production of Tetradecadienoylcarnitine (reversible) | CoA + Tetradecadienoyl Carnitine -> L-Carnitine + Tetradecadienoyl Coenzyme A | cytoplasm | - | Cpt1c | -
Production of 3-Hydroxytetradeca Dienoyl Carnitine | 3-Hydroxy Trans5,8Tetradecadienoyl Coenzyme A + L-Carnitine -> 3-Hydroxy Trans5,8Tetradecadienoyl Carnitine + CoA | cytoplasm | - | Cpt1a | -
Production of 3-Hydroxytetradeca Dienoyl Carnitine (reversible) | 3-Hydroxy Trans5,8Tetradecadienoyl Carnitine + CoA -> 3-Hydroxy Trans5,8Tetradecadienoyl Coenzyme A + L-Carnitine | cytoplasm | - | Cpt1a | -
Transport of 3-Hydroxytetradeca Dienoyl Coenzyme A from Mitochondria into Cytosol (reversible) | 3-Hydroxy Trans5,8Tetradecadienoyl Coenzyme A [cytoplasm] -> 3-Hydroxy Trans5,8Tetradecadienoyl Coenzyme A [mitochondrion] | several | - | Dbi | -
Transport of 3-Hydroxytetradeca Dienoyl Coenzyme A from Mitochondria into Cytosol | 3-Hydroxy Trans5,8Tetradecadienoyl Coenzyme A [mitochondrion] -> 3-Hydroxy Trans5,8Tetradecadienoyl Coenzyme A [cytoplasm] | several | - | Dbi | -
Production of 3-Hydroxytetradeca Dienoyl Carnitine | 3-Hydroxy Trans5,8Tetradecadienoyl Coenzyme A + L-Carnitine -> 3-Hydroxy Trans5,8Tetradecadienoyl Carnitine + CoA | cytoplasm | - | Cpt1b | -
Production of 3-Hydroxytetradeca Dienoyl Carnitine (reversible) | 3-Hydroxy Trans5,8Tetradecadienoyl Carnitine + CoA -> 3-Hydroxy Trans5,8Tetradecadienoyl Coenzyme A + L-Carnitine | cytoplasm | - | Cpt1b | -
Production of 3-Hydroxytetradeca Dienoyl Carnitine | 3-Hydroxy Trans5,8Tetradecadienoyl Coenzyme A + L-Carnitine -> 3-Hydroxy Trans5,8Tetradecadienoyl Carnitine + CoA | cytoplasm | - | Cpt1c | -
Production of 3-Hydroxytetradeca Dienoyl Carnitine (reversible) | 3-Hydroxy Trans5,8Tetradecadienoyl Carnitine + CoA -> 3-Hydroxy Trans5,8Tetradecadienoyl Coenzyme A + L-Carnitine | cytoplasm | - | Cpt1c | -
Production of 3-hydroxytetradecanoylcarnitine | (S)-3-Hydroxytetradecanoyl Coenzyme A + L-Carnitine -> 3-Hydroxy-Tetradecanoyl Carnitine + CoA | cytoplasm | - | Cpt1a | -
Production of 3-hydroxytetradecanoylcarnitine (reversible) | 3-Hydroxy-Tetradecanoyl Carnitine + CoA -> (S)-3-Hydroxytetradecanoyl Coenzyme A + L-Carnitine | cytoplasm | - | Cpt1a | -
Production of 3-hydroxytetradecanoylcarnitine | (S)-3-Hydroxytetradecanoyl Coenzyme A + L-Carnitine -> 3-Hydroxy-Tetradecanoyl Carnitine + CoA | cytoplasm | - | Cpt1b | -
Production of 3-hydroxytetradecanoylcarnitine (reversible) | 3-Hydroxy-Tetradecanoyl Carnitine + CoA -> (S)-3-Hydroxytetradecanoyl Coenzyme A + L-Carnitine | cytoplasm | - | Cpt1b | -